De Novo Triacylglycerol Biosynthesis TG(20:4(5Z,8Z,11Z,14Z)/22:0/22:5(4Z,7Z,10Z,13Z,16Z)) (SMP0092098, PW093119)

Organism: Rattus norvegicus
Category: Metabolic

Steps
1. NADH + Dihydroxyacetone phosphate + Hydrogen Ion => NAD + Glycerol 3-phosphate; catalyst: Glycerol-3-phosphate dehydrogenase [NAD(+)], cytoplasmic (Gpd1l)
2. Arachidonyl-CoA + Glycerol 3-phosphate => Coenzyme A + LPA(20:4(5Z,8Z,11Z,14Z)/0:0); catalyst: Glycerol-3-phosphate acyltransferase 2, mitochondrial (Gpat2)
3. Transport: LPA(20:4(5Z,8Z,11Z,14Z)/0:0) [Mitochondrial Outer Membrane] => LPA(20:4(5Z,8Z,11Z,14Z)/0:0) [Endoplasmic Reticulum Membrane]
4. LPA(20:4(5Z,8Z,11Z,14Z)/0:0) + Docosanoyl-CoA => Coenzyme A + PA(20:4(5Z,8Z,11Z,14Z)/22:0); catalyst: 1-acylglycerol-3-phosphate O-acyltransferase 1
5. PA(20:4(5Z,8Z,11Z,14Z)/22:0) + Water => DG(20:4(5Z,8Z,11Z,14Z)/22:0/0:0) + Phosphate; catalyst: Lipin 2
6. Osbondoyl-CoA + DG(20:4(5Z,8Z,11Z,14Z)/22:0/0:0) => Coenzyme A + TG(20:4(5Z,8Z,11Z,14Z)/22:0/22:5(4Z,7Z,10Z,13Z,16Z)); catalyst: Diacylglycerol O-acyltransferase (Dgat1)

Linked pathways
Glycolysis via Dihydroxyacetone phosphate

Proteins
Glycerol-3-phosphate dehydrogenase [NAD(+)] (Gpd1l, D3ZAP9); Glycerol-3-phosphate acyltransferase 2, mitochondrial (Gpat2, D3ZI76); 1-acylglycerol-3-phosphate O-acyltransferase 1; Lipin 2; Diacylglycerol O-acyltransferase 1 (Dgat1, Q9ERM3)

Metabolites
Arachidonyl-CoA; Coenzyme A; DG(20:4(5Z,8Z,11Z,14Z)/22:0/0:0); Dihydroxyacetone phosphate; Docosanoyl-CoA; Glycerol 3-phosphate; Hydrogen Ion; LPA(20:4(5Z,8Z,11Z,14Z)/0:0); NAD; NADH; Osbondoyl-CoA; PA(20:4(5Z,8Z,11Z,14Z)/22:0); Phosphate; TG(20:4(5Z,8Z,11Z,14Z)/22:0/22:5(4Z,7Z,10Z,13Z,16Z)); Water

Description
A triglyceride (TG, triacylglycerol, TAG, or triacylglyceride) is an ester derived from glycerol and three fatty acids. Triglycerides are the main constituents of body fat in humans and other animals, as well as vegetable fat. They are also present in the blood to enable the bidirectional transference of adipose fat and blood glucose from the liver, and are a major component of human skin oils (Wikipedia). De novo biosynthesis of triglycerides is also known as the phosphatidic acid pathway, and it is mainly associated with the liver and adipose tissue. All membrane-localized enzymes are coloured dark green in the image. First, dihydroxyacetone phosphate (or glycerone phosphate) from glycolysis is used by the cytosolic enzyme glycerol-3-phosphate dehydrogenase [NAD(+)] to synthesize sn-glycerol 3-phosphate. Second, the mitochondrial outer membrane enzyme glycerol-3-phosphate acyltransferase esterifies an acyl-group to the sn-1 position of sn-glycerol 3-phosphate to form 1-acyl-sn-glycerol 3-phosphate (lysophosphatidic acid or LPA). The next three steps are localized to the endoplasmic reticulum membrane. The enzyme 1-acyl-sn-glycerol-3-phosphate acyltransferase converts LPA into phosphatidic acid (1,2-diacyl-sn-glycerol 3-phosphate) by esterifying an acyl-group to the sn-2 position of the glycerol backbone. Next, magnesium-dependent phosphatidate phosphatase catalyzes the conversion of phosphatidic acid into diacylglycerol. Last, the enzyme diacylglycerol O-acyltransferase synthesizes triacylglycerol from diacylglycerol and a fatty acyl-CoA.